iCN718 strain model 470.1576: Valine, leucine and isoleucine degradation
Organism: Acinetobacter baumannii strain 470.1576
14 reactions and 26 genes.

reaction | equation | compartment | EC | gene rule | PMID
BCTA: Branched-chain-amino-acid transaminase | (S)-3-Methyl-2-oxopentanoate + L-Glutamate ⇌ 2-Oxoglutarate + L-Isoleucine | cytosol | - | ABAYE0577 | -
ACCDH | Butanoyl-CoA + FAD ⇌ 3-Methylbut-2-enoyl-CoA + FADH2 | cytosol | - | (ABAYE0476 or ABAYE2013) or ABAYE2288 | -
HVE | 3-Hydroxyisovaleryl-CoA ⇌ 3-Methylbut-2-enoyl-CoA + H2O | cytosol | - | - | -
MCTC_1 | 3-Methylbut-2-enoyl-CoA + ATP C10H12N5O13P3 + Bicarbonate → 3-Methylglutaconyl-CoA + ADP C10H12N5O10P2 + Phosphate | cytosol | - | ABAYE3079 | -
HACDH | H+ + (S)-Methylmalonate semialdehyde + NADH ⇌ S-3-hydroxyisobutyrate + NAD+ | cytosol | - | ABAYE1411 or ABAYE2460 or ABAYE3470 | -
HIBUTD | S-3-hydroxyisobutyrate + NAD+ → H+ + Malonate semialdehyde + NADH | cytosol | - | ABAYE3767 | -
MADH | (S)-Methylmalonate semialdehyde + NAD+ → CO2 + Methylmalonate + NADH | cytosol | - | ABAYE1028 or ABAYE1460 or ABAYE2837 | -
FADE233: R02661 | FAD + Isobutyryl-CoA ⇌ 2-Methylprop-2-enoyl-CoA + FADH2 | cytosol | - | ABAYE0476 or ABAYE2013 | -
ECOAH12: 3-hydroxyacyl-CoA dehydratase (3-hydroxyisobutyryl-CoA) (mitochondria) | 2-Methylprop-2-enoyl-CoA + H2O → (S)-3-Hydroxyisobutyryl-CoA | cytosol | 4.2.1.17 | ABAYE0915 or ABAYE2065 or ABAYE2290 or ABAYE2304 or ABAYE2311 or ABAYE2369 or ABAYE2370 or ABAYE2628 or ABAYE2852 or ABAYE3186 or ABAYE3763 or ABAYE3764 | -
ACOADH1: 2-oxoisovalerate dehydrogenase (acylating; 3-methyl-2-oxopentanoate) | 2-Methylbutanoyl-CoA + FAD ⇌ Trans-2-Methylbut-2-enoyl-CoA + FADH2 | cytosol | 1.3.99.3 | ABAYE0476 or ABAYE2013 | -
ECOAH9ir: 2 Methylprop 2 enoyl CoA  2 Methylbut 2 enoyl CoA | Trans-2-Methylbut-2-enoyl-CoA + H2O → (S)-3-Hydroxy-2-methylbutyryl-CoA | cytosol | 4.2.1.17 | ABAYE0915 or ABAYE2065 or ABAYE2290 or ABAYE2304 or ABAYE2311 or ABAYE2369 or ABAYE2370 or ABAYE2628 or ABAYE2852 or ABAYE3186 or ABAYE3763 or ABAYE3764 | -
HACD9: 3 hydroxyacyl CoA dehydrogenase  2 Methylacetoacetyl CoA | (S)-3-Hydroxy-2-methylbutyryl-CoA + NAD+ ⇌ 2-Methyl-3-acetoacetyl-CoA + H+ + NADH | cytosol | 1.1.1.178, 1.1.1.35 | ABAYE1411 or ABAYE2460 or ABAYE3470 | -
MACCOAT: 2-Methylacetyl-CoA thiolase | 2-Methyl-3-acetoacetyl-CoA + CoA → Acetyl-CoA + Propanoyl-CoA | cytosol | 2.3.1.16, 2.3.1.9 | ABAYE3471 | -
OOAP | L-Alanine + (S)-Methylmalonate semialdehyde ⇌ L-3-Aminoisobutanoate + Pyruvate | cytosol | - | ABAYE1295 | -